SRR22360824_bin.10 (ParkinsonLab/Chicken_microbiome): 4-chloronitrobenzene degradation
Organism: an organism or community that the file does not name
6 reactions and 1 gene.

reaction | equation | compartment | EC | gene rule | PMID
2-oxopent-4-enoate hydratase | H2O + Oxopent-4-enoate → 4-Hydroxy-2-oxovalerate | cytosol | 4.2.1.80 | k141_176568_4463_3687 | -
4-Carboxy-4-hydroxy-2-oxoadipate hydro-lyase | 4-Carboxy-4-hydroxy-2-oxoadipate ⇌ H2O + 4-Carboxy-2-oxo-3-hexenedioate | cytosol | 4.2.1.80 | k141_176568_4463_3687 | -
rxn03609 | H2O + 2-Oxohex-trans-4-enoate ⇌ 4-Hydroxy-2-oxohexanoate | cytosol | 4.2.1.80 | k141_176568_4463_3687 | -
4-Hydroxy-2-oxohexanoate hydro-lyase | H2O + 2-Hydroxy-cis-hex-2,4-dienoate → 4-Hydroxy-2-oxohexanoate | cytosol | 4.2.1.80 | k141_176568_4463_3687 | -
4-oxalmesaconate hydratase | H2O + 4-Carboxy-2-hydroxyhexa-2,4-dienedioate ⇌ 4-oxalcitromalate | cytosol | 4.2.1.80 | k141_176568_4463_3687 | -
2-keto-4-pentenoate (vinylpyruvate)hydratase | H2O + 2-keto-4-pentenoate → 4-Hydroxy-2-oxovalerate | cytosol | 4.2.1.80 | k141_176568_4463_3687 | -